A KEGG organism pathway
Organism: Vibrio cholerae O1 LMA3984-4 (Prokaryotes > Bacteria > other Gammaproteobacteria > Vibrio)
Genes are placed on KEGG's reference pathway by orthology. The organism may not use every step.

## Reaction sequence 1
Step 1: L-Aspartate => 4-Phospho-L-aspartate. ATP + L-Aspartate <=> ADP + 4-Phospho-L-aspartate (R00480, EC 2.7.2.4). Catalysed by aspartate kinase: VCLMA_A0349, VCLMA_A0477, VCLMA_B0599; bifunctional aspartokinase / homoserine dehydrogenase 1: VCLMA_A2075; bifunctional aspartokinase / homoserine dehydrogenase 2: VCLMA_A2375.
Step 2: 4-Phospho-L-aspartate => L-Aspartate 4-semialdehyde. L-Aspartate 4-semialdehyde + Orthophosphate + NADP+ <=> 4-Phospho-L-aspartate + NADPH + H+ (R02291, EC 1.2.1.11). Catalysed by aspartate-semialdehyde dehydrogenase: VCLMA_A1773, VCLMA_A1841.
Step 3: L-Aspartate 4-semialdehyde => (2S,4S)-4-Hydroxy-2,3,4,5-tetrahydrodipicolinate. L-Aspartate 4-semialdehyde + Pyruvate <=> (2S,4S)-4-Hydroxy-2,3,4,5-tetrahydrodipicolinate + H2O (R10147, EC 4.3.3.7). Catalysed by 4-hydroxy-tetrahydrodipicolinate synthase: VCLMA_A1887.
Step 4: (2S,4S)-4-Hydroxy-2,3,4,5-tetrahydrodipicolinate => 2,3,4,5-Tetrahydrodipicolinate. 2,3,4,5-Tetrahydrodipicolinate + NAD+ + H2O <=> (2S,4S)-4-Hydroxy-2,3,4,5-tetrahydrodipicolinate + NADH + H+ (R04198, EC 1.17.1.8). Catalysed by 4-hydroxy-tetrahydrodipicolinate reductase: VCLMA_A2098. Alternatively: 2,3,4,5-Tetrahydrodipicolinate + NADP+ + H2O <=> (2S,4S)-4-Hydroxy-2,3,4,5-tetrahydrodipicolinate + NADPH + H+ (R04199, EC 1.17.1.8). Catalysed by 4-hydroxy-tetrahydrodipicolinate reductase: VCLMA_A2098.
Step 5: 2,3,4,5-Tetrahydrodipicolinate => N-Succinyl-2-L-amino-6-oxoheptanedioate. Succinyl-CoA + 2,3,4,5-Tetrahydrodipicolinate + H2O <=> CoA + N-Succinyl-2-L-amino-6-oxoheptanedioate (R04365, EC 2.3.1.117). Catalysed by 2,3,4,5-tetrahydropyridine-2,6-dicarboxylate N-succinyltransferase: VCLMA_A2041.
Step 6: N-Succinyl-2-L-amino-6-oxoheptanedioate <=> N-Succinyl-LL-2,6-diaminoheptanedioate. N-Succinyl-LL-2,6-diaminoheptanedioate + 2-Oxoglutarate <=> N-Succinyl-2-L-amino-6-oxoheptanedioate + L-Glutamate (R04475, EC 2.6.1.17). Catalysed by acetylornithine/N-succinyldiaminopimelate aminotransferase: VCLMA_A2313.
Step 7: N-Succinyl-LL-2,6-diaminoheptanedioate => LL-2,6-Diaminoheptanedioate. N-Succinyl-LL-2,6-diaminoheptanedioate + H2O <=> Succinate + LL-2,6-Diaminoheptanedioate (R02734, EC 3.5.1.18). Catalysed by succinyl-diaminopimelate desuccinylase: VCLMA_A1883.
Step 8: LL-2,6-Diaminoheptanedioate <=> meso-2,6-Diaminoheptanedioate (R02735, EC 5.1.1.7). Catalysed by diaminopimelate epimerase: dapF (VCLMA_A0116).
Step 9: meso-2,6-Diaminoheptanedioate => L-Lysine. meso-2,6-Diaminoheptanedioate <=> L-Lysine + CO2 (R00451, EC 4.1.1.20). Catalysed by diaminopimelate decarboxylase: lysA (VCLMA_A0115).

## Further reactions
meso-2,6-Diaminoheptanedioate => UDP-N-acetylmuramoyl-L-alanyl-gamma-D-glutamyl-meso-2,6-diaminopimelate. ATP + UDP-N-acetylmuramoyl-L-alanyl-D-glutamate + meso-2,6-Diaminoheptanedioate <=> ADP + Orthophosphate + UDP-N-acetylmuramoyl-L-alanyl-gamma-D-glutamyl-meso-2,6-diaminopimelate (R02788, EC 6.3.2.13). Catalysed by UDP-N-acetylmuramoyl-L-alanyl-D-glutamate--2,6-diaminopimelate ligase: VCLMA_A2112.
UDP-N-acetylmuramoyl-L-alanyl-gamma-D-glutamyl-meso-2,6-diaminopimelate => UDP-N-acetylmuramoyl-L-alanyl-D-glutamyl-6-carboxy-L-lysyl-D-alanyl-D-alanine. ATP + UDP-N-acetylmuramoyl-L-alanyl-gamma-D-glutamyl-meso-2,6-diaminopimelate + D-Alanyl-D-alanine <=> ADP + Orthophosphate + UDP-N-acetylmuramoyl-L-alanyl-D-glutamyl-6-carboxy-L-lysyl-D-alanyl-D-alanine (R04617, EC 6.3.2.10). Catalysed by UDP-N-acetylmuramoyl-tripeptide--D-alanyl-D-alanine ligase: VCLMA_A2111.
L-Homoserine <=> L-Aspartate 4-semialdehyde. L-Homoserine + NAD+ <=> L-Aspartate 4-semialdehyde + NADH + H+ (R01773, EC 1.1.1.3). Catalysed by bifunctional aspartokinase / homoserine dehydrogenase 1: VCLMA_A2075; bifunctional aspartokinase / homoserine dehydrogenase 2: VCLMA_A2375.
L-Homoserine <=> L-Aspartate 4-semialdehyde. L-Homoserine + NADP+ <=> L-Aspartate 4-semialdehyde + NADPH + H+ (R01775, EC 1.1.1.3). Catalysed by bifunctional aspartokinase / homoserine dehydrogenase 1: VCLMA_A2075; bifunctional aspartokinase / homoserine dehydrogenase 2: VCLMA_A2375.

## Compounds on the reference map, across all species
Acetyl-CoA; 2-Oxoglutarate; L-Lysine; L-Aspartate; L-Homoserine; 2-Oxoadipate; L-Aspartate 4-semialdehyde; N6-(L-1,3-Dicarboxypropyl)-L-lysine; LL-2,6-Diaminoheptanedioate; meso-2,6-Diaminoheptanedioate; L-2-Aminoadipate; (R)-2-Hydroxybutane-1,2,4-tricarboxylate; 4-Phospho-L-aspartate; L-2-Amino-6-oxoheptanedioate; 2,3,4,5-Tetrahydrodipicolinate; (Z)-But-1-ene-1,2,4-tricarboxylate; L-2-Aminoadipate 6-semialdehyde; N6-Acetyl-LL-2,6-diaminoheptanedioate; N-Succinyl-LL-2,6-diaminoheptanedioate; N-Succinyl-2-L-amino-6-oxoheptanedioate; UDP-N-acetylmuramoyl-L-alanyl-gamma-D-glutamyl-meso-2,6-diaminopimelate; UDP-N-acetylmuramoyl-L-alanyl-D-glutamyl-6-carboxy-L-lysyl-D-alanyl-D-alanine; alpha-Aminoadipoyl-S-acyl enzyme; N-Acetyl-L-2-amino-6-oxopimelate; L-2-Aminoadipate adenylate; Homoisocitrate; L-Pyrrolysine; LysW-gamma-L-alpha-aminoadipate; LysW-gamma-L-alpha-aminoadipyl 6-phosphate; LysW-gamma-L-alpha-aminoadipate 6-semialdehyde; LysW-gamma-L-lysine; (2S,4S)-4-Hydroxy-2,3,4,5-tetrahydrodipicolinate; (2R,3R)-3-Methylornithine; (2R,3R)-3-Methylornithinyl-N6-lysine; (2R,3R)-3-Methylglutamyl-5-semialdehyde-N6-lysine

This pathway is Lysine biosynthesis - Vibrio cholerae O1 LMA3984-4.
KEGG pathway vcl00300
Class: Metabolism > Amino acid metabolism

## Modules complete in this genome
Lysine biosynthesis, succinyl-DAP pathway, aspartate => lysine (M00016)

## Related pathways
Glycolysis / Gluconeogenesis; Citrate cycle (TCA cycle); Alanine, aspartate and glutamate metabolism; Glycine, serine and threonine metabolism; Lysine degradation; Peptidoglycan biosynthesis; Pyruvate metabolism
